Urea cycle in Cronobacter sakazakii 696
Subsystem of AGORA2 Cronobacter sakazakii 696, a genome-scale metabolic model of Cronobacter sakazakii 696, version 2.01. It holds 8 reactions and 20 genes.

1. N-acetylglutamate synthase (ACGS), EC 2.3.1.1
   Acetyl-CoA + L-glutamate → N-acetyl-L-glutamate(2-) + Coenzyme A + proton  (cytosol)
   Genes: BN128_RS15840
   MetaNetX MNXR30582

2. Acetylornithine deacetylase, reversible (ACODAr), EC 3.5.1.14, 3.5.1.16
   N(2)-acetyl-L-ornithine + Water ⇌ Acetate + Ornithine  (cytosol)
   Genes: (WP_004386943.1 or BN128_RS20415) or (BN128_RS09550 or glsB)
   MetaNetX MNXR30607

3. Glycine Amidinotransferase, Cytosolic (GLYAMDTRc), EC 2.1.4.1
   L-arginine + Glycine ⇌ guanidinoacetic acid + Ornithine  (cytosol)
   Genes: BN128_RS10415
   MetaNetX MNXR100312

4. ornithine carbamoyltransferase (OCBT), EC 2.1.3.3
   Carbamoyl phosphate + Ornithine ⇌ L-citrulline + proton + hydrogenphosphate  (cytosol)
   Genes: BN128_RS05640 or WP_044593263.1 or BN128_RS05620 or WP_007866196.1
   MetaNetX MNXR51003

5. Ornithine Decarboxylase (ORNDC), EC 4.1.1.17
   proton + Ornithine → Carbon dioxide + Putrescine  (cytosol)
   Genes: (BN128_RS16830 or BN128_RS04310 or WP_007870978.1) or (WP_004388208.1 or WP_007870580.1 or BN128_RS15970)
   Rhea 22967; KEGG R00670; MetaNetX MNXR102209

6. Spermidine Synthase (SPMS), EC 2.5.1.16
   S-Adenosylmethioninamine + Putrescine → 5-Methylthioadenosine + proton + Spermidine  (cytosol)
   Genes: BN128_RS01055 or speE
   KEGG R01920; MetaNetX MNXR95860

7. N-acetyl-g-glutamyl-phosphate reductase (AGPR), EC 1.2.1.38
   2-acetamido-5-oxopentanoate + Nicotinamide adenine dinucleotide phosphate + hydrogenphosphate ⇌ N-acetyl-L-gamma-glutamyl phosphate(3-) + proton + Nicotinamide adenine dinucleotide phosphate - reduced  (cytosol)
   Genes: WP_007872168.1 or BN128_RS20420
   MetaNetX MNXR571

8. L-Glutamate 5-Semialdehyde Dehydratase (Spontaneous) (G5SADs)
   L-Glutamate 5-semialdehyde → 1-Pyrroline-5-carboxylate + Water + proton  (cytosol)
   Rhea 28237; KEGG R03314; MetaNetX MNXR99897

Genes: BN128_RS15840, WP_004386943.1, BN128_RS20415, BN128_RS09550, glsB, WP_007872168.1, BN128_RS20420, BN128_RS10415, BN128_RS05640, WP_044593263.1, BN128_RS05620, WP_007866196.1, BN128_RS16830, BN128_RS04310, WP_007870978.1, WP_004388208.1, WP_007870580.1, BN128_RS15970, BN128_RS01055, speE